Glycolysis / Gluconeogenesis in an organism or community that the file does not name
Subsystem of MEint4252_SEED_model (joshamilton/Hamilton_acI_2017), a genome-scale metabolic model of an organism or community that the file does not name. It holds 13 reactions and 19 genes.
The model file names no subsystems; reactions are grouped by the subsystem or pathway that their identifiers have in BiGG, VMH, KEGG or MetaCyc, so a group may be only a fragment of its pathway.

1. 2-Phospho-D-glycerate hydro-lyase, EC 4.2.1.11
   2-Phospho-D-glycerate ⇌ H2O + Phosphoenolpyruvate  (cytosol_0)
   Genes: MEint4252_CDS_1215 or MEint4252_CDS_2034

2. ATP:pyruvate O2-phosphotransferase, EC 2.7.1.40
   ATP + Pyruvate ⇌ Phosphoenolpyruvate + ADP  (cytosol_0)
   Genes: MEint4252_CDS_1314

3. (S)-Lactate:NAD+ oxidoreductase, EC 1.1.1.27
   L-Lactate + NAD ⇌ H+ + Pyruvate + NADH  (cytosol_0)
   Genes: MEint4252_CDS_1822 or MEint4252_CDS_1261 or MEint4252_CDS_1666

4. pyruvate:thiamin diphosphate acetaldehydetransferase, EC 2.2.1.6
   H+ + Pyruvate + TPP → 2-Hydroxyethyl-ThPP + CO2  (cytosol_0)
   Genes: ((MEint4252_CDS_1570 or MEint4252_CDS_2098) and MEint4252_CDS_2099) or MEint4252_CDS_1978

5. 2-(alpha-Hydroxyethyl)thiamine diphosphate:lipoamide, EC 1.2.4.1
   Lipoamide + 2-Hydroxyethyl-ThPP ⇌ S-Acetyldihydrolipoamide + TPP  (cytosol_0)
   Genes: MEint4252_CDS_1978

6. D-Glyceraldehyde-3-phosphate:NAD+ oxidoreductase(phosphorylating), EC 1.2.1.13
   Glyceraldehyde3-phosphate + Phosphate + NAD ⇌ NADH + 1,3-Bisphospho-D-glycerate  (cytosol_0)
   Genes: MEint4252_CDS_1193

7. ATP:3-phospho-D-glycerate 1-phosphotransferase, EC 2.7.2.3
   H+ + ATP + 3-Phosphoglycerate ⇌ ADP + 1,3-Bisphospho-D-glycerate  (cytosol_0)
   Genes: MEint4252_CDS_1194

8. Ethanol:NAD+ oxidoreductase, EC 1.1.1.1
   Ethanol + NAD ⇌ H+ + NADH + Acetaldehyde  (cytosol_0)
   Genes: MEint4252_CDS_2136 or MEint4252_CDS_1685

9. Acetaldehyde:NAD+ oxidoreductase, EC 1.2.1.3
   H2O + NAD + Acetaldehyde → 2 H+ + NADH + Acetate  (cytosol_0)
   Genes: MEint4252_CDS_1972 or MEint4252_CDS_1268

10. 2-Phospho-D-glycerate 2,3-phosphomutase, EC 5.4.2.4
   2-Phospho-D-glycerate ⇌ 3-Phosphoglycerate  (cytosol_0)
   Genes: MEint4252_CDS_1875

11. alpha-D-Glucose 6-phosphate ketol-isomerase, EC 5.1.3.15
   D-glucose-6-phosphate ⇌ beta-D-Glucose 6-phosphate  (cytosol_0)
   Genes: MEint4252_CDS_1198

12. beta-D-Glucose 6-phosphate ketol-isomerase, EC 5.3.1.9
   beta-D-Glucose 6-phosphate ⇌ D-fructose-6-phosphate  (cytosol_0)
   Genes: MEint4252_CDS_1198

13. D-Glyceraldehyde-3-phosphate ketol-isomerase, EC 5.3.1.1
   Glyceraldehyde3-phosphate ⇌ Glycerone-phosphate  (cytosol_0)
   Genes: MEint4252_CDS_1195